Pentose phosphate pathway in Leuconostoc citreum KM20
Subsystem of KBase model GCF_000026405.1, a genome-scale metabolic model of Leuconostoc citreum KM20. It holds 12 reactions and 15 genes.
The model file names no subsystems; reactions are grouped by the subsystem or pathway that their identifiers have in BiGG, VMH, KEGG or MetaCyc, so a group may be only a fragment of its pathway.

1. ATP:D-ribose 5-phosphotransferase, EC 2.7.1.15
   ATP + D-Ribose <=> ADP + H+ + ribose-5-phosphate  (cytosol)
   Genes: LCK_RS03295
   KEGG R01051

2. D-ribose-5-phosphate aldose-ketose-isomerase, EC 5.3.1.6
   ribose-5-phosphate <=> D-Ribulose5-phosphate  (cytosol)
   Genes: LCK_RS03000 and LCK_RS00800
   KEGG R01056

3. D-Ribulose-5-phosphate 3-epimerase, EC 5.1.3.1
   D-Ribulose5-phosphate <=> D-Xylulose5-phosphate  (cytosol)
   Genes: LCK_RS02695
   KEGG R01529

4. D-Xylulose 5-phosphate D-glyceraldehyde-3-phosphate-lyase (adding phosphate; acetyl-phosphate-forming), EC 4.1.2.22, 4.1.2.9
   Phosphate + D-Xylulose5-phosphate => H2O + Glyceraldehyde3-phosphate + Acetylphosphate  (cytosol)
   Genes: LCK_RS00905
   KEGG R01621

5. Sedoheptulose-7-phosphate:D-glyceraldehyde-3-phosphate glycolaldehyde transferase, EC 2.2.1.1
   Glyceraldehyde3-phosphate + Sedoheptulose7-phosphate <=> ribose-5-phosphate + D-Xylulose5-phosphate  (cytosol)
   Genes: LCK_RS03600
   KEGG R01641

6. ATP:D-ribose-5-phosphate diphosphotransferase, EC 2.7.6.1
   ATP + ribose-5-phosphate <=> AMP + H+ + PRPP  (cytosol)
   Genes: LCK_RS03325 and LCK_RS00940
   KEGG R01049

7. ATP:2-dehydro-3-deoxy-D-gluconate 6-phosphotransferase, EC 2.7.1.178, 2.7.1.45
   ATP + 2-keto-3-deoxygluconate <=> ADP + H+ + 2-Keto-3-deoxy-6-phosphogluconate  (cytosol)
   Genes: LCK_RS07840
   KEGG R01541

8. Deoxyribokinase, EC 2.7.1.15
   ADP + H+ + deoxyribose-5-phosphate <=> ATP + Thyminose  (cytosol)
   Genes: LCK_RS03295
   KEGG R02750

9. ATP:D-Gluconate 6-phosphotransferase, EC 2.7.1.12
   ATP + GLCN <=> ADP + H+ + 6-Phospho-D-gluconate  (cytosol)
   Genes: LCK_RS02440
   KEGG R01737

10. 6-Phospho-D-gluconate:NADP+ 2-oxidoreductase (decarboxylating), EC 1.1.1.351, 1.1.1.44
   NADP + 6-Phospho-D-gluconate => NADPH + CO2 + D-Ribulose5-phosphate  (cytosol)
   Genes: LCK_RS04760 and LCK_RS02435
   KEGG R01528

11. beta-D-Glucose-6-phosphate:NADP+ 1-oxoreductase, EC 1.1.1.49
   NADP + beta-D-Glucose 6-phosphate <=> NADPH + H+ + 6-phospho-D-glucono-1-5-lactone  (cytosol)
   Genes: LCK_RS00265
   KEGG R02736

12. 6-Phospho-D-glucono-1,5-lactone lactonohydrolase, EC 3.1.1.31
   H2O + 6-phospho-D-glucono-1-5-lactone => H+ + 6-Phospho-D-gluconate  (cytosol)
   Genes: LCK_RS05525 and LCK_RS03905
   KEGG R02035

Genes: LCK_RS03000, LCK_RS00800, LCK_RS03295, LCK_RS07840, LCK_RS02695, LCK_RS05525, LCK_RS03905, LCK_RS03325, LCK_RS00940, LCK_RS04760, LCK_RS02435, LCK_RS00905, LCK_RS03600, LCK_RS02440, LCK_RS00265